Cardiolipin Biosynthesis CL(10:0/14:0/23:1(9Z)/23:1(11Z)) (PW004259)

Organism: Saccharomyces cerevisiae S288C
Source: YMDB

Reactions of these enzymes among the pathway's metabolites:
1. PA(10:0/14:0) + Hydrogen Ion + Cytidine triphosphate => Pyrophosphate + CDP-DG(10:0/14:0); enzyme: Phosphatidate cytidylyltransferase (CDS1), Phosphatidate cytidylyltransferase, mitochondrial (TAM41)
2. CDP-DG(10:0/14:0) + Glycerol 3-phosphate => PGP(16:0/16:0) + Hydrogen Ion + Cytidine monophosphate; enzyme: CDP-diacylglycerol--glycerol-3-phosphate 3-phosphatidyltransferase (PGS1)
3. PGP(16:0/16:0) + water => phosphate + PG(16:0/16:0); enzyme: Phosphatidylglycerophosphatase GEP4, mitochondrial (GEP4)
4. PG(16:0/16:0) + CDP-DG(23:1(9Z)/23:1(11Z)) => Cytidine monophosphate + Hydrogen Ion + CL(10:0/14:0/23:1(9Z)/23:1(11Z)); enzyme: Cardiolipin synthase (CRD1)
5. CL(10:0/14:0/23:1(9Z)/23:1(11Z)) => 1-MLCL(0:0/16:0/16:0/16:0); enzyme: Cld1p (N1P9W4)
6. 2-MLCL(16:0/16:0/16:0/0:0) => CL(10:0/14:0/23:1(9Z)/23:1(11Z)); enzyme: Taz1p (N1NWI7)

Proteins:
Probable 1-acyl-sn-glycerol-3-phosphate acyltransferase (SLC1, YDL052C, P33333); Glycerol-3-phosphate O-acyltransferase 1 (GPT1, YBL011W, P32784); Glycerol-3-phosphate O-acyltransferase 2 (GPT2, YKR067W, P36148); Lysophospholipid acyltransferase (ALE1, YOR175C, Q08548); CDP-diacylglycerol--glycerol-3-phosphate 3-phosphatidyltransferase (PGS1, YCL004W, P25578); Phosphatidate cytidylyltransferase (CDS1, YBR029C, P38221); Cardiolipin synthase (CRD1, YDL142C, Q07560); Lipase 5 (TGL5, YOR081C, Q12043); Lipase 4 (TGL4, YKR089C, P36165); Phosphatidylglycerophosphatase GEP4, mitochondrial (GEP4, YHR100C, P38812); Taz1p (N1NWI7); Cld1p (N1P9W4); Mitochondrial distribution and morphology protein 35 (MDM35, YKL053C-A, O60200); Mitochondrial distribution and morphology protein 10 (MDM10, YAL010C, P18409); Maintenance of mitochondrial morphology protein 1 (MMM1, YLL006W, P41800); Mitochondrial distribution and morphology protein 34 (MDM34, YGL219C, P53083); Phosphatidate cytidylyltransferase, mitochondrial (TAM41, YGR046W, P53230); Protein UPS1, mitochondrial (UPS1, YLR193C, Q05776); Lysophosphatidic acid:oleoyl-CoA acyltransferase 1 (LOA1, YPR139C, Q06508); Mitochondrial distribution and morphology protein 12 (MDM12, YOL009C, Q92328)

Metabolites:
Coenzyme A; Glycerol 3-phosphate; Pyrophosphate; LPA(16:0/0:0); Cytidine triphosphate; Palmityl-CoA; Dihydroxyacetone phosphate; Cytidine monophosphate; NADPH; NADP; hexadec-2-enoyl-CoA; palmitoyl-CoA; hydron; water; phosphate; PA(16:0/16:1(9Z)); CL(10:0/14:0/23:1(9Z)/23:1(11Z)); 1-MLCL(0:0/16:0/16:0/16:0); 2-MLCL(16:0/16:0/16:0/0:0); CDP-DG(10:0/14:0); CDP-DG(23:1(9Z)/23:1(11Z)); PA(10:0/14:0); PGP(16:0/16:0); PG(16:0/16:0); Glycerone phosphate